AGORA2 Staphylococcus epidermidis W23144: Histidine metabolism
Organism: Staphylococcus epidermidis W23144
14 reactions and 23 genes.

1. ATP phosphoribosyltransferase, EC 2.4.2.17
   ATP + 5-Phospho-alpha-D-ribose 1-diphosphate → Diphosphate + 1-(5-Phosphoribosyl)-ATP  (cytosol)
   Genes: HMPREF0791_RS05495 or WP_002446914.1

2. phosphoribosyl-ATP pyrophosphatase, EC 3.6.1.31
   H2O + 1-(5-Phosphoribosyl)-ATP → H+ + Diphosphate + 1-(5-Phosphoribosyl)-AMP  (cytosol)
   Genes: HMPREF0791_RS05465 and HMPREF0791_RS05465

3. phosphoribosyl-AMP cyclohydrolase, EC 3.5.4.19
   H2O + 1-(5-Phosphoribosyl)-AMP → 1-(5-Phosphoribosyl)-5-[(5-phosphoribosylamino)methylideneamino]imidazole-4-carboxamide  (cytosol)
   Genes: HMPREF0791_RS05465 and HMPREF0791_RS05465

4. 1-(5-phosphoribosyl)-5-[(5-phosphoribosylamino)methylideneamino)imidazole-4-carboxamide isomerase, EC 5.3.1.16
   1-(5-Phosphoribosyl)-5-[(5-phosphoribosylamino)methylideneamino]imidazole-4-carboxamide ⇌ 5-[(5-phospho-1-deoxyribulos-1-ylamino)methylideneamino]-1-(5-phosphoribosyl)imidazole-4-carboxamide  (cytosol)
   Genes: HMPREF0791_RS05475

5. Imidazole-glycerol-3-phosphate synthase, EC 2.4.2.-
   L-glutamine + 5-[(5-phospho-1-deoxyribulos-1-ylamino)methylideneamino]-1-(5-phosphoribosyl)imidazole-4-carboxamide → 5-Amino-1-(5-Phospho-D-ribosyl)imidazole-4-carboxamide + D-erythro-1-(Imidazol-4-yl)glycerol 3-phosphate + L-glutamate + H+  (cytosol)
   Genes: HMPREF0791_RS05480 and (WP_002446920.1 or HMPREF0791_RS05470)

6. imidazoleglycerol-phosphate dehydratase, EC 4.2.1.19
   D-erythro-1-(Imidazol-4-yl)glycerol 3-phosphate → H2O + 3-(Imidazol-4-yl)-2-oxopropyl phosphate  (cytosol)
   Genes: (WP_002446917.1 or HMPREF0791_RS05485) or HMPREF0791_RS01285

7. Histidinol-phosphate aminotransferase (EC 2.6.1.9)
   2-Oxoglutarate + L-Histidinol phosphate ⇌ L-glutamate + 3-(Imidazol-4-yl)-2-oxopropyl phosphate  (cytosol)
   Genes: HMPREF0791_RS10985 and HMPREF0791_RS10985

8. formimidoylglutamase, EC 3.5.3.8
   N-Formimidoyl-L-glutamate + H2O + H+ → Formamide + L-glutamate  (cytosol)
   Genes: HMPREF0791_RS03835 or HMPREF0791_RS09655

9. histidinol dehydrogenase, EC 1.1.1.23
   H2O + L-Histidinol + 2 NAD+ → 3 H+ + L-histidine + 2 NADH  (cytosol)
   Genes: WP_002446915.1 or HMPREF0791_RS05490

10. L-histidinol:NAD+ oxidoreductase
   L-Histidinol + NAD+ ⇌ H+ + L-Histidinal + NADH  (cytosol)
   Genes: (WP_002446915.1 or HMPREF0791_RS05490) or (HMPREF0791_RS05490 or WP_002446915.1)

11. L-histidinal:NAD+ oxidoreductase
   H2O + L-Histidinal + NAD+ → 2 H+ + L-histidine + NADH  (cytosol)
   Genes: (WP_002446915.1 or HMPREF0791_RS05490) or (HMPREF0791_RS05490 or WP_002446915.1)

12. Imidazole Acetaldeyde Dehydrogenase, EC 1.2.1.3
   H2O + imidazole-4-acetaldehyde + NAD+ → 2 H+ + imidazol-4-ylacetate + NADH  (cytosol)
   Genes: WP_002447113.1 or WP_002475118.1 or HMPREF0791_RS02590 or HMPREF0791_RS00890 or WP_002475465.1 or WP_002447475.1

13. iad[c] amidohydrolase, EC 3.5.1.4
   H2O + Indole-3-acetamide → indole-3-acetate + Ammonium  (cytosol)
   Genes: HMPREF0791_RS02410

14. N-Formyl-L-aspartate amidohydrolase
   H2O + N-Formyl-L-aspartate ⇌ L-aspartate + Formate  (cytosol)
   Genes: HMPREF0791_RS02600